One subsystem of SRR9206313.asm1 (Gibbons-Lab/2021_microbiome_course_data), a genome-scale metabolic model of an organism or community that the file does not name: 3 reactions and 3 genes.
The model file names no subsystems; reactions are grouped by the subsystem or pathway that their identifiers have in BiGG, VMH, KEGG or MetaCyc, so a group may be only a fragment of its pathway.

reaction | equation | compartment | EC | gene rule | PMID
Geranylgeranyltranstransferase | Geranylgeranyl diphosphate + Isopentenyl diphosphate => All trans Pentaprenyl diphosphate + Diphosphate | cytosol | 2.5.1.81 | k141_135_31 or k141_85_6 | -
Trans pentaprenyltranstransferase | Isopentenyl diphosphate + All trans Pentaprenyl diphosphate => All trans Hexaprenyl diphosphate + Diphosphate | cytosol | 2.5.1.- | k141_85_6 | -
2C-methyl-D-erythritol 2,4 cyclodiphosphate dehydratase | 2-C-methyl-D-erythritol 2,4-cyclodiphosphate + NADPH => 1-hydroxy-2-methyl-2-(E)-butenyl 4-diphosphate + H2O + NADP+ | cytosol | - | k141_112_2 | -

Subsystem: Terpenoid backbone biosynthesis